N10-formyl-tetrahydrofolate biosynthesis in [Clostridium] innocuum
Subsystem of I46 (AGStecher/OMM12-Resource), a genome-scale metabolic model of [Clostridium] innocuum. It holds 11 reactions and 8 genes.

reaction | equation | compartment | EC | gene rule | PMID
5,10-methylenetetrahydrofolate:NADP+ oxidoreductase | NADP + 5-10-Methylenetetrahydrofolate ⇌ NADPH + 5-10-Methenyltetrahydrofolate | cytosol | 1.5.1.5 | QQR28104_1 | -
5,10-Methenyltetrahydrofolate 5-hydrolase(decyclizing) | H2O + 5-10-Methenyltetrahydrofolate ⇌ H+ + 10-Formyltetrahydrofolate | cytosol | 3.5.4.9 | QQR28104_1 | -
5-methyltetrahydropteroyltri-L-glutamate:L-selenohomocysteine Se-methyltransferase | 5-Methyltetrahydropteroyltri-L-glutamate + Selenohomocysteine ⇌ Tetrahydropteroyltri-L-glutamate + Selenomethionine | cytosol | 2.1.1.14 | - | -
5,6,7,8-Tetrahydrofolate:NAD+ oxidoreductase | NAD + Tetrahydrofolate ⇌ H+ + NADH + Dihydrofolate | cytosol | 1.5.1.3, 1.5.1.4 | QQR24464_1 or QQR24469_1 or QQR24501_1 or QQR24771_1 or QQR25956_1 or QQR28051_1 | -
5,6,7,8-Tetrahydrofolate:NADP+ oxidoreductase | NADP + Tetrahydrofolate ⇌ H+ + NADPH + Dihydrofolate | cytosol | 1.5.1.3, 1.5.1.4 | QQR24464_1 or QQR24469_1 or QQR24501_1 or QQR24771_1 or QQR25956_1 or QQR28051_1 | -
Dihydrofolate:NAD+ oxidoreductase | NAD + Dihydrofolate ⇌ H+ + NADH + Folate | cytosol | 1.5.1.3, 1.5.1.4 | QQR24464_1 or QQR24469_1 or QQR24501_1 or QQR24771_1 or QQR25956_1 or QQR28051_1 | -
Dihydrofolate:NADP+ oxidoreductase | H+ + NADPH + Folate → NADP + Dihydrofolate | cytosol | 1.5.1.3, 1.5.1.4 | QQR24464_1 or QQR24469_1 or QQR24501_1 or QQR24771_1 or QQR25956_1 or QQR28051_1 | -
5,6,7,8-tetrahydrofolate:NADP+ oxidoreductase | 2 H+ + 2 NADPH + Folate → 2 NADP + Tetrahydrofolate | cytosol | 1.5.1.3, 1.5.1.4 | QQR24464_1 or QQR24469_1 or QQR24501_1 or QQR24771_1 or QQR25956_1 or QQR28051_1 | -
5,10-Methylenetetrahydrofolate:glycine hydroxymethyltransferase | H2O + Glycine + 5-10-Methylenetetrahydrofolate ⇌ L-Serine + Tetrahydrofolate | cytosol | 2.1.2.1 | QQR28141_1 | -
5,10-methylenetetrahydromethanopterin:glycine hydroxymethyltransferase | L-Serine + H4MPT → H2O + Glycine + 5,10-Methylenetetrahydromethanopterin | cytosol | 2.1.2.1 | QQR28141_1 | - Closed in the default model.
5,6,7,8-Tetrahydrofolate:NAD+ oxidoreductase | 2 H+ + 2 NADH + Folate → 2 NAD + Tetrahydrofolate | cytosol | 1.5.1.3, 1.5.1.4 | QQR24464_1 or QQR24469_1 or QQR24501_1 or QQR24771_1 or QQR25956_1 or QQR28051_1 | -